A KEGG organism pathway
Organism: Enterobacter hormaechei subsp. xiangfangensis 34399 (Prokaryotes > Bacteria > Enterobacteria > Enterobacter)
The steps and any description are KEGG's general ones. This genome's genes are matched to them by orthology.

## Reaction sequence 1
(1) beta-D-Glucose 6-phosphate => D-Glucono-1,5-lactone 6-phosphate. beta-D-Glucose 6-phosphate + NADP+ <=> D-Glucono-1,5-lactone 6-phosphate + NADPH + H+ (R02736, EC 1.1.1.363, 1.1.1.49). Catalysed by glucose-6-phosphate 1-dehydrogenase: LI66_13610. Alternatively: beta-D-Glucose 6-phosphate + NAD+ <=> D-Glucono-1,5-lactone 6-phosphate + NADH + H+ (R10907, EC 1.1.1.363). Catalysed by glucose-6-phosphate 1-dehydrogenase: LI66_13610.
(2) D-Glucono-1,5-lactone 6-phosphate => 6-Phospho-D-gluconate. D-Glucono-1,5-lactone 6-phosphate + H2O <=> 6-Phospho-D-gluconate (R02035, EC 3.1.1.31). Catalysed by 6-phosphogluconolactonase: LI66_02445, LI66_06455.
(3) 6-Phospho-D-gluconate => D-Ribulose 5-phosphate. 6-Phospho-D-gluconate + NADP+ <=> D-Ribulose 5-phosphate + CO2 + NADPH + H+ (R01528, EC 1.1.1.44). Catalysed by 6-phosphogluconate dehydrogenase: LI66_14470. Alternatively: 6-Phospho-D-gluconate + NAD+ <=> D-Ribulose 5-phosphate + CO2 + NADH + H+ (R10221, EC 1.1.1.343). Catalysed by 6-phosphogluconate dehydrogenase: LI66_14470.
(4) D-Ribulose 5-phosphate <=> D-Xylulose 5-phosphate (R01529, EC 5.1.3.1). Catalysed by ribulose-phosphate 3-epimerase: LI66_20890.
(5) From the product of step 3: D-Ribulose 5-phosphate <=> D-Ribose 5-phosphate. D-Ribose 5-phosphate <=> D-Ribulose 5-phosphate (R01056, EC 5.3.1.6). Catalysed by ribose 5-phosphate isomerase A: LI66_18585.
(6) D-Ribose 5-phosphate + D-Xylulose 5-phosphate <=> Sedoheptulose 7-phosphate + D-Glyceraldehyde 3-phosphate. Sedoheptulose 7-phosphate + D-Glyceraldehyde 3-phosphate <=> D-Ribose 5-phosphate + D-Xylulose 5-phosphate (R01641, EC 2.2.1.1). Catalysed by transketolase: LI66_15405, LI66_15410, LI66_15885, LI66_17335, LI66_17340, LI66_18625.
(7) Sedoheptulose 7-phosphate + D-Glyceraldehyde 3-phosphate <=> D-Erythrose 4-phosphate + D-Fructose 6-phosphate (R08575, EC 2.2.1.2). Catalysed by transaldolase: LI66_03375, LI66_15880.
(8) D-Erythrose 4-phosphate + D-Xylulose 5-phosphate <=> D-Fructose 6-phosphate + D-Glyceraldehyde 3-phosphate. D-Fructose 6-phosphate + D-Glyceraldehyde 3-phosphate <=> D-Erythrose 4-phosphate + D-Xylulose 5-phosphate (R01067, EC 2.2.1.1). Catalysed by transketolase: LI66_15405, LI66_15410, LI66_15885, LI66_17335, LI66_17340, LI66_18625.
(9) D-Fructose 6-phosphate <=> alpha-D-Glucose 6-phosphate. alpha-D-Glucose 6-phosphate <=> D-Fructose 6-phosphate (R13199, EC 5.3.1.9). Catalysed by glucose-6-phosphate isomerase: pgi (LI66_01450).
(10) alpha-D-Glucose 6-phosphate <=> beta-D-Glucose 6-phosphate (R02739, EC 5.3.1.9). Catalysed by glucose-6-phosphate isomerase: pgi.

## Reaction sequence 2
(1) beta-D-Glucose 6-phosphate => D-Glucono-1,5-lactone 6-phosphate. Reaction R02736 (LI66_13610), as in step 1 of reaction sequence 1.
(2) D-Glucono-1,5-lactone 6-phosphate => 6-Phospho-D-gluconate. Reaction R02035 (LI66_02445, LI66_06455), as in step 2 of reaction sequence 1.
(3) 6-Phospho-D-gluconate => 2-Dehydro-3-deoxy-6-phospho-D-gluconate. 6-Phospho-D-gluconate <=> 2-Dehydro-3-deoxy-6-phospho-D-gluconate + H2O (R02036, EC 4.2.1.12). Catalysed by phosphogluconate dehydratase: LI66_13605.
(4) 2-Dehydro-3-deoxy-6-phospho-D-gluconate <=> D-Glyceraldehyde 3-phosphate + Pyruvate (R05605, EC 4.1.2.14). Catalysed by 2-dehydro-3-deoxyphosphogluconate aldolase / (4S)-4-hydroxy-2-oxoglutarate aldolase: LI66_13600.

## Reaction sequence 3 (genes listed for only part of it)
(1) D-Ribulose 5-phosphate + Formaldehyde <=> D-arabino-Hex-3-ulose 6-phosphate. Reaction R05338. No gene is listed for this step.
(2) D-arabino-Hex-3-ulose 6-phosphate <=> D-Fructose 6-phosphate. Reaction R05339. No gene is listed for this step.
(3) D-Fructose 6-phosphate => D-Fructose 1,6-bisphosphate. ATP + D-Fructose 6-phosphate <=> ADP + D-Fructose 1,6-bisphosphate (R00756, EC 2.7.1.11). Catalysed by 6-phosphofructokinase 1: LI66_22310; 6-phosphofructokinase 2: LI66_09125.
(4) D-Fructose 1,6-bisphosphate <=> D-Glyceraldehyde 3-phosphate. D-Fructose 1,6-bisphosphate <=> Glycerone phosphate + D-Glyceraldehyde 3-phosphate (R01068, EC 4.1.2.13). Catalysed by fructose-bisphosphate aldolase, class II: LI66_01720, LI66_18610; fructose-bisphosphate aldolase, class I: LI66_14690.

## Further reactions
D-Ribose 5-phosphate <=> 5-Phospho-alpha-D-ribose 1-diphosphate. ATP + D-Ribose 5-phosphate <=> AMP + 5-Phospho-alpha-D-ribose 1-diphosphate (R01049, EC 2.7.6.1). Catalysed by ribose-phosphate pyrophosphokinase: LI66_12585.
2-Dehydro-3-deoxy-D-gluconate => 2-Dehydro-3-deoxy-6-phospho-D-gluconate. ATP + 2-Dehydro-3-deoxy-D-gluconate <=> ADP + 2-Dehydro-3-deoxy-6-phospho-D-gluconate (R01541, EC 2.7.1.45). Catalysed by 2-dehydro-3-deoxygluconokinase: LI66_01125, LI66_21680.
D-Fructose 1,6-bisphosphate => D-Fructose 6-phosphate. D-Fructose 1,6-bisphosphate + H2O <=> D-Fructose 6-phosphate + Orthophosphate (R00762, EC 3.1.3.11). Catalysed by fructose-1,6-bisphosphatase II: LI66_22270; fructose-1,6-bisphosphatase I: LI66_02375.
alpha-D-Glucose 6-phosphate <=> beta-D-Fructose 6-phosphate (R02740, EC 5.3.1.9). Catalysed by glucose-6-phosphate isomerase: pgi.
D-Gluconic acid => 6-Phospho-D-gluconate. ATP + D-Gluconic acid <=> ADP + 6-Phospho-D-gluconate (R01737, EC 2.7.1.12). Catalysed by gluconokinase: gntK (LI66_21130).
D-Gluconic acid <=> 2-Keto-D-gluconic acid. D-Gluconic acid + NADP+ <=> 2-Keto-D-gluconic acid + NADPH + H+ (R01739, EC 1.1.1.215). Catalysed by glyoxylate/hydroxypyruvate/2-ketogluconate reductase: LI66_01115.
D-Ribose <=> D-Ribose 5-phosphate. ATP + D-Ribose <=> ADP + D-Ribose 5-phosphate (R01051, EC 2.7.1.15). Catalysed by ribokinase: LI66_22655.
alpha-D-Ribose 1-phosphate <=> D-Ribose 5-phosphate (R01057, EC 5.4.2.2, 5.4.2.7). Catalysed by phosphoglucomutase: LI66_06150; phosphopentomutase: LI66_03235.
2-Deoxy-D-ribose 1-phosphate <=> 2-Deoxy-D-ribose 5-phosphate (R02749, EC 5.4.2.7). Catalysed by phosphopentomutase: LI66_03235.
2-Deoxy-D-ribose 5-phosphate <=> D-Glyceraldehyde 3-phosphate. 2-Deoxy-D-ribose 5-phosphate <=> D-Glyceraldehyde 3-phosphate + Acetaldehyde (R01066, EC 4.1.2.4). Catalysed by deoxyribose-phosphate aldolase: LI66_03225.
Deoxyribose <=> 2-Deoxy-D-ribose 5-phosphate. 2-Deoxy-D-ribose 5-phosphate + ADP <=> Deoxyribose + ATP (R02750, EC 2.7.1.15). Catalysed by ribokinase: LI66_22655.
D-Glucose => D-Glucono-1,5-lactone. D-Glucose + Ubiquinone <=> D-Glucono-1,5-lactone + Ubiquinol (R06620, EC 1.1.5.2). Catalysed by quinoprotein glucose dehydrogenase: LI66_03860, LI66_10165.
D-Ribose 1,5-bisphosphate => 5-Phospho-alpha-D-ribose 1-diphosphate. D-Ribose 1,5-bisphosphate + ATP <=> 5-Phospho-alpha-D-ribose 1-diphosphate + ADP (R06836, EC 2.7.4.23). Catalysed by ribose 1,5-bisphosphokinase: LI66_01765.

Name of this pathway: Pentose phosphate pathway - Enterobacter hormaechei subsp. xiangfangensis 34399
KEGG pathway eclx00030
Class: Metabolism > Carbohydrate metabolism

The pentose phosphate pathway is a process of glucose turnover that produces NADPH as reducing equivalents and pentoses as essential parts of nucleotides. There are two different phases in the pathway. One is irreversible oxidative phase in which glucose-6P is converted to ribulose-5P by oxidative decarboxylation, and NADPH is generated. The other is reversible non-oxidative phase in which phosphorylated sugars are interconverted to generate xylulose-5P, ribulose-5P, and ribose-5P. Phosphoribosyl pyrophosphate (PRPP) formed from ribose-5P is an activated compound used in the biosynthesis of histidine and purine/pyrimidine nucleotides. This pathway map also shows the Entner-Doudoroff pathway where 6-P-gluconate is dehydrated and then cleaved into pyruvate and glyceraldehyde-3P.

## Modules complete in this genome
Glucuronate degradation, glucuronate => pyruvate + glyceraldehyde-3P (M00061)
Pentose phosphate pathway (Pentose phosphate cycle) (M00004)
PRPP biosynthesis, ribose-5P => PRPP (M00005)
Pentose phosphate pathway, oxidative phase, glucose-6P => ribulose-5P (M00006)
Pentose phosphate pathway, non-oxidative phase, fructose-6P => ribose-5P (M00007)
Entner-Doudoroff pathway, glucose-6P => glyceraldehyde-3P + pyruvate (M00008)
Galacturonate degradation, bacteria, galacturonate => pyruvate + glyceraldehyde-3P (M00631)
